blankName (saracardoso/Metabolic_Models): Transport reactions (part 10 of 20)
Organism: Homo sapiens
4034 reactions and 586 genes.

- H+ [cytosol] + Na+ [extracellular] → H+ [extracellular] + Na+ [cytosol]. MAR05430, encoded by SLC9A3 or SLC9A1 or SLC9A2 or SLC9A5 or SLC9A4 or SLC9A9. Closed in the default model.
- K+ [cytosol] → K+ [extracellular]. MAR05433, encoded by (ABCC8 and KCNJ8) or (ABCC9 and KCNJ8) or (ABCC8 and KCNJ11) or (ABCC9 and KCNJ11). Closed in the default model.
- 2 Na+ [extracellular] + taurolithocholate [extracellular] → 2 Na+ [cytosol] + taurolithocholate [cytosol]. MAR05435, encoded by SLC10A1 or SLC10A2. PMID 11076396, 11819755, 17404808, 6384004. Closed in the default model.
- glycolithocholate [extracellular] + 2 Na+ [extracellular] → glycolithocholate [cytosol] + 2 Na+ [cytosol]. MAR05436, encoded by SLC10A1 or SLC10A2. PMID 11076396, 11819755, 17404808, 6384004. Closed in the default model.
- 2 Na+ [extracellular] + tauroursodeoxycholate [extracellular] → 2 Na+ [cytosol] + tauroursodeoxycholate [cytosol]. MAR05437, encoded by SLC10A1 or SLC10A2. PMID 11076396, 11819755, 17404808, 6384004. Closed in the default model.
- glycoursodeoxycholate [extracellular] + 2 Na+ [extracellular] → glycoursodeoxycholate [cytosol] + 2 Na+ [cytosol]. MAR05438, encoded by SLC10A1 or SLC10A2. PMID 11076396, 11819755, 17404808, 6384004. Closed in the default model.
- bilirubin [extracellular] → bilirubin [cytosol]. MAR05440, no gene assigned. PMID 12883891, 12856180, 11023036, 1554704, 18021224, 4553030, 793184, 8725559, 8781017, 12739169. Closed in the default model.
- citrate [extracellular] + H+ [extracellular] → citrate [cytosol] + H+ [cytosol]. MAR05993, no gene assigned.
- citrate [extracellular] + Na+ [extracellular] → citrate [cytosol] + Na+ [cytosol]. MAR05994, encoded by SLC13A2 or SLC13A5. Closed in the default model.
- citrate [extracellular] + 2 Na+ [extracellular] → citrate [cytosol] + 2 Na+ [cytosol]. MAR05995, encoded by SLC13A2. Closed in the default model.
- citrate [extracellular] + 3 Na+ [extracellular] → citrate [cytosol] + 3 Na+ [cytosol]. MAR05996, encoded by SLC7A6 or SLC13A3. PMID 12739168, 12915942. Closed in the default model.
- citrate [extracellular] + 4 Na+ [extracellular] → citrate [cytosol] + 4 Na+ [cytosol]. MAR05997, encoded by SLC13A5. PMID 12915942. Closed in the default model.
- Na+ [extracellular] + Pi [extracellular] → Na+ [cytosol] + Pi [cytosol]. MAR06057, encoded by SLC17A1. PMID 12811560. Closed in the default model.
- prostaglandin F2alpha [extracellular] → prostaglandin F2alpha [cytosol]. MAR06247, encoded by SLC22A2 or SLC22A3 or SLCO2A1 or SLC22A1. PMID 12883891, 12856180, 11023036, 1554704, 18021224, 4553030, 793184, 8725559, 8781017, 12739169. Closed in the default model.
- 20-hydroxy-arachidonate [cytosol] → 20-hydroxy-arachidonate [extracellular]. MAR06252, no gene assigned. PMID 12883891, 12856180, 11023036, 1554704, 18021224, 4553030, 793184, 8725559, 8781017, 12739169. Closed in the default model.
- prostaglandin D2 [extracellular] → prostaglandin D2 [cytosol]. MAR06266, encoded by SLCO2A1. PMID 12883891, 12856180, 11023036, 1554704, 18021224, 4553030, 793184, 8725559, 8781017, 12739169.
- ATP [cytosol] + H2O [cytosol] + lipoic acid [extracellular] + 2 Na+ [extracellular] → ADP [cytosol] + H+ [cytosol] + lipoic acid [cytosol] + 2 Na+ [cytosol] + Pi [cytosol]. MAR06406, encoded by SLC5A6. PMID 16415531.
- alpha-tocotrienol [cytosol] ⇌ alpha-tocotrienol [extracellular]. MAR06424, no gene assigned.
- gamma-tocotrienol [extracellular] → gamma-tocotrienol [cytosol]. MAR06439, no gene assigned.
- gamma-tocotrienol [cytosol] → gamma-tocotrienol [endoplasmic reticulum]. MAR06440, no gene assigned. Closed in the default model.
- gamma-tocopherol [cytosol] ⇌ gamma-tocopherol [extracellular]. MAR06462, no gene assigned.
- alpha-tocopherol [cytosol] ⇌ alpha-tocopherol [extracellular]. MAR06474, encoded by NPC1L1 and SCARB1.
- FAD [cytosol] ⇌ FAD [extracellular]. MAR06512, encoded by MTREX or PHPT1 or MTMR1 or PLPP1 or TRNT1 or MTMR2 or SGPP1 or MTMR6 or PLPP2 or PLPP3 or SGPP2. PMID 14977409, 17466261.
- hydrogen-cyanide [cytosol] ⇌ hydrogen-cyanide [extracellular]. MAR06516, no gene assigned.
- retinol [extracellular] → retinol [cytosol]. MAR06628, encoded by (RBP1 and STRA6 and RBP4) or (RBP2 and STRA6 and RBP4).
- retinol [cytosol] ⇌ retinol [endoplasmic reticulum]. MAR06629, no gene assigned.
- benzo[a]pyrene [extracellular] → benzo[a]pyrene [cytosol]. MAR07109, no gene assigned.
- naphthalene [extracellular] → naphthalene [cytosol]. MAR07111, no gene assigned.
- aflatoxin B1 [extracellular] → aflatoxin B1 [cytosol]. MAR07113, no gene assigned.
- trichloroethene [extracellular] → trichloroethene [cytosol]. MAR07115, no gene assigned.
- bromobenzene [extracellular] → bromobenzene [cytosol]. MAR07117, no gene assigned.
- 7,12-dimethylbenz[a]anthracene [extracellular] → 7,12-dimethylbenz[a]anthracene [cytosol]. MAR07119, no gene assigned.
- 4-(n-nitrosomethylamino)-1-(3-pyridyl)-1-butanone [extracellular] → 4-(n-nitrosomethylamino)-1-(3-pyridyl)-1-butanone [cytosol]. MAR07121, no gene assigned.
- 1-nitronaphthalene [extracellular] → 1-nitronaphthalene [cytosol]. MAR07123, no gene assigned.
- 1,1-dichloroethylene [extracellular] → 1,1-dichloroethylene [cytosol]. MAR07125, no gene assigned.
- 1,2-dibromoethane [extracellular] → 1,2-dibromoethane [cytosol]. MAR07127, no gene assigned.
- heparan sulfate proteoglycan [Golgi apparatus] → heparan sulfate proteoglycan [extracellular]. MAR07223, no gene assigned.
- heparan sulfate proteoglycan [extracellular] → heparan sulfate proteoglycan [lysosome]. MAR07224, no gene assigned.
- xylitol [cytosol] ⇌ xylitol [extracellular]. MAR07253, no gene assigned.
- keratan sulfate I [Golgi apparatus] → keratan sulfate I [extracellular]. MAR07372, no gene assigned.
- keratan sulfate I [extracellular] → keratan sulfate I [lysosome]. MAR07374, no gene assigned.
- keratan sulfate II (core 2-linked) [Golgi apparatus] → keratan sulfate II (core 2-linked) [extracellular]. MAR07453, no gene assigned.
- keratan sulfate II (core 2-linked) [extracellular] → keratan sulfate II (core 2-linked) [lysosome]. MAR07454, no gene assigned.
- keratan sulfate II (core 4-linked) [Golgi apparatus] → keratan sulfate II (core 4-linked) [extracellular]. MAR07482, no gene assigned.
- keratan sulfate II (core 4-linked) [extracellular] → keratan sulfate II (core 4-linked) [lysosome]. MAR07483, no gene assigned.
- chondroitin sulfate A (GalNAc4S-GlcA) proteoglycan [Golgi apparatus] → chondroitin sulfate A (GalNAc4S-GlcA) proteoglycan [extracellular]. MAR07499, encoded by SLC29A2. Closed in the default model.
- chondroitin sulfate A (GalNAc4S-GlcA) proteoglycan [extracellular] → chondroitin sulfate A (GalNAc4S-GlcA) proteoglycan [lysosome]. MAR07500, no gene assigned.
- chondroitin sulfate B - dermatan sulfate (IdoA2S-GalNAc4S) proteoglycan [Golgi apparatus] → chondroitin sulfate B - dermatan sulfate (IdoA2S-GalNAc4S) proteoglycan [extracellular]. MAR07511, no gene assigned. Closed in the default model.
- chondroitin sulfate B - dermatan sulfate (IdoA2S-GalNAc4S) proteoglycan [extracellular] → chondroitin sulfate B - dermatan sulfate (IdoA2S-GalNAc4S) proteoglycan [lysosome]. MAR07512, no gene assigned.
- chondroitin sulfate C (GalNAc6S-GlcA) proteoglycan [Golgi apparatus] → chondroitin sulfate C (GalNAc6S-GlcA) proteoglycan [extracellular]. MAR07523, no gene assigned. Closed in the default model.
- chondroitin sulfate C (GalNAc6S-GlcA) proteoglycan [extracellular] → chondroitin sulfate C (GalNAc6S-GlcA) proteoglycan [lysosome]. MAR07524, no gene assigned.
- chondroitin sulfate D (GlcNAc6S-GlcA2S) proteoglycan [Golgi apparatus] → chondroitin sulfate D (GlcNAc6S-GlcA2S) proteoglycan [extracellular]. MAR07539, no gene assigned. Closed in the default model.
- chondroitin sulfate D (GlcNAc6S-GlcA2S) proteoglycan [extracellular] → chondroitin sulfate D (GlcNAc6S-GlcA2S) proteoglycan [lysosome]. MAR07540, no gene assigned.
- chondroitin sulfate E (GalNAc4,6diS-GlcA) proteoglycan [Golgi apparatus] → chondroitin sulfate E (GalNAc4,6diS-GlcA) proteoglycan [extracellular]. MAR07555, no gene assigned.
- chondroitin sulfate E (GalNAc4,6diS-GlcA) proteoglycan [extracellular] → chondroitin sulfate E (GalNAc4,6diS-GlcA) proteoglycan [lysosome]. MAR07556, no gene assigned.
- PA6 [Golgi apparatus] → PA6 [extracellular]. MAR07579, no gene assigned. Closed in the default model.
- PA6 [extracellular] → PA6 [lysosome]. MAR07581, no gene assigned.
- n2m2nmasn [Golgi apparatus] ⇌ n2m2nmasn [extracellular]. MAR07583, no gene assigned.
- n2m2nmasn [extracellular] → n2m2nmasn [lysosome]. MAR07584, no gene assigned.
- 2-acetyl-1-alkyl-sn-glycero-3-phosphocholine [cytosol] ⇌ 2-acetyl-1-alkyl-sn-glycero-3-phosphocholine [extracellular]. MAR07608, no gene assigned.
- 1-organyl-2-lyso-sn-glycero-3-phosphocholine [cytosol] → 1-organyl-2-lyso-sn-glycero-3-phosphocholine [extracellular]. MAR07609, no gene assigned. Closed in the default model.
- 3 5-hydroxy-L-tryptophan [cytosol] + 2 ATP [cytosol] + 2 H2O [cytosol] → 3 5-hydroxy-L-tryptophan [extracellular] + 2 ADP [cytosol] + 2 H+ [cytosol] + 2 Pi [cytosol]. MAR07634, encoded by SLC18A1 or SLC18A2.
- 3 adrenaline [cytosol] + 2 ATP [cytosol] + 2 H2O [cytosol] → 2 ADP [cytosol] + 3 adrenaline [extracellular] + 2 H+ [cytosol] + 2 Pi [cytosol]. MAR07635, encoded by SLC18A1 or SLC18A2. Closed in the default model.
- adrenaline [cytosol] ⇌ adrenaline [extracellular]. MAR09192, encoded by SLC22A2 or SLC29A4 or SLC22A1.
- 1-methylnicotinamide [cytosol] + ATP [cytosol] + H2O [cytosol] → 1-methylnicotinamide [extracellular] + ADP [cytosol] + H+ [cytosol] + Pi [cytosol]. MAR07679, no gene assigned. Closed in the default model.
- 1-methylnicotinamide [cytosol] ⇌ 1-methylnicotinamide [extracellular]. MAR09618, encoded by SLC22A2 or SLC22A1.
- cys-gly [extracellular] + 2 H+ [extracellular] → cys-gly [cytosol] + 2 H+ [cytosol]. MAR07680, encoded by SLC15A1 or SLC15A2. Closed in the default model.
- PNP [cytosol] → PNP [extracellular]. MAR07690, no gene assigned. Closed in the default model.
- ATP [cytosol] + cAMP [cytosol] + H2O [cytosol] → ADP [cytosol] + cAMP [extracellular] + H+ [cytosol] + Pi [cytosol]. MAR07691, encoded by ABCC5 or ABCC11 or ABCC4.
- ATP [cytosol] + cGMP [cytosol] + H2O [cytosol] → ADP [cytosol] + cGMP [extracellular] + H+ [cytosol] + Pi [cytosol]. MAR07692, encoded by ABCC5 or ABCC11 or ABCC4.
- heme [cytosol] ⇌ heme [extracellular]. MAR07735, encoded by SLC46A1. PMID 17129779.
- NAD+ [cytosol] → NAD+ [extracellular]. MAR07774, no gene assigned.
- ADP [cytosol] → ADP [extracellular]. MAR07781, no gene assigned. Closed in the default model.
- CTP [cytosol] → CTP [extracellular]. MAR07787, no gene assigned. Closed in the default model.
- CO [cytosol] ⇌ CO [extracellular]. MAR07798, no gene assigned.
- ethanolamine [cytosol] ⇌ ethanolamine [extracellular]. MAR07896, no gene assigned.
- ITP [cytosol] ⇌ ITP [extracellular]. MAR07898, no gene assigned.
- dITP [cytosol] ⇌ dITP [extracellular]. MAR07900, no gene assigned.
- malonate [cytosol] → malonate [extracellular]. MAR07903, no gene assigned. Closed in the default model.
- Na+ [extracellular] + selenate [extracellular] → Na+ [cytosol] + selenate [cytosol]. MAR07904, encoded by SLC13A1.
- ADP-ribose [cytosol] ⇌ ADP-ribose [extracellular]. MAR07905, encoded by CD38.
- dihydroneopterin [cytosol] → dihydroneopterin [extracellular]. MAR07906, no gene assigned. Closed in the default model.
- 6beta-hydroxytestosterone [cytosol] → 6beta-hydroxytestosterone [extracellular]. MAR07961, no gene assigned. Closed in the default model.
- ATP [cytosol] + estrone-glucuronide [cytosol] + H2O [cytosol] → ADP [cytosol] + estrone-glucuronide [extracellular] + H+ [cytosol] + Pi [cytosol]. MAR07964, encoded by ABCC3.
- androsterone-glucuronide [cytosol] + ATP [cytosol] + H2O [cytosol] → ADP [cytosol] + androsterone-glucuronide [extracellular] + H+ [cytosol] + Pi [cytosol]. MAR07967, encoded by ABCC1.
- 5alpha-dihydrotestosterone-sulfate [cytosol] ⇌ 5alpha-dihydrotestosterone-sulfate [extracellular]. MAR07975, no gene assigned.
- testosterone sulfate [cytosol] → testosterone sulfate [extracellular]. MAR07979, no gene assigned. Closed in the default model.
- ATP [cytosol] + etiocholan-3alpha-ol-17-one 3-glucuronide [cytosol] + H2O [cytosol] → ADP [cytosol] + etiocholan-3alpha-ol-17-one 3-glucuronide [extracellular] + H+ [cytosol] + Pi [cytosol]. MAR07982, encoded by ABCC1.
- 16-glucuronide-estriol [cytosol] + ATP [cytosol] + H2O [cytosol] → 16-glucuronide-estriol [extracellular] + ADP [cytosol] + H+ [cytosol] + Pi [cytosol]. MAR07986, encoded by ABCC1. Closed in the default model.
- 5alpha-dihydrotestosterone-glucuronide [cytosol] + ATP [cytosol] + H2O [cytosol] → 5alpha-dihydrotestosterone-glucuronide [extracellular] + ADP [cytosol] + H+ [cytosol] + Pi [cytosol]. MAR07990, encoded by ABCC1. Closed in the default model.
- vitamin D2 [cytosol] ⇌ vitamin D2 [extracellular]. MAR07994, no gene assigned.
- 25-hydroxyvitamin D2 [cytosol] ⇌ 25-hydroxyvitamin D2 [extracellular]. MAR07997, no gene assigned.
- calcidiol [cytosol] ⇌ calcidiol [extracellular]. MAR08010, no gene assigned.
- [protein]-L-lysine [cytosol] → [protein]-L-lysine [extracellular]. MAR08023, no gene assigned. Closed in the default model.
- [protein]-L-lysine [extracellular] → [protein]-L-lysine [nucleus]. Peptide (Lysine) Nuclear Transport via Diffusion (EC 3.1.4.17), no gene assigned. Closed in the default model.
- [protein]-L-lysine [cytosol] ⇌ [protein]-L-lysine [nucleus]. MAR08024, no gene assigned.
- debrisoquin [cytosol] ⇌ debrisoquin [extracellular]. MAR08031, encoded by SLC22A2.
- 4-hydroxy-debrisoquine [cytosol] ⇌ 4-hydroxy-debrisoquine [extracellular]. MAR08033, no gene assigned.
- 4-nitrocatechol [cytosol] → 4-nitrocatechol [extracellular]. MAR08035, no gene assigned. Closed in the default model.
- coumarin [cytosol] → coumarin [extracellular]. MAR08039, no gene assigned. Closed in the default model.
- umbelliferone [cytosol] → umbelliferone [extracellular]. MAR08041, no gene assigned. Closed in the default model.
- antipyrine [cytosol] ⇌ antipyrine [extracellular]. MAR08042, no gene assigned.
- edaravone [cytosol] ⇌ edaravone [extracellular]. MAR08044, no gene assigned.
- omeprazole [cytosol] ⇌ omeprazole [extracellular]. MAR08045, no gene assigned.
- 5-hydroxy-omeprazole [cytosol] ⇌ 5-hydroxy-omeprazole [extracellular]. MAR08047, no gene assigned.
- paclitaxel [cytosol] → paclitaxel [extracellular]. MAR08048, no gene assigned. Closed in the default model.
- 6-hydroxypaclitaxel [cytosol] → 6-hydroxypaclitaxel [extracellular]. MAR08050, no gene assigned. Closed in the default model.
- tolbutamide [cytosol] → tolbutamide [extracellular]. MAR08051, no gene assigned. Closed in the default model.
- 4-hydroxy-tolbutamide [cytosol] → 4-hydroxy-tolbutamide [extracellular]. MAR08053, no gene assigned. Closed in the default model.
- nifedipine [cytosol] → nifedipine [extracellular]. MAR08054, no gene assigned. Closed in the default model.
- hydroxy-nifedipine [cytosol] → hydroxy-nifedipine [extracellular]. MAR08056, no gene assigned. Closed in the default model.
- ebastine [cytosol] → ebastine [extracellular]. MAR08057, no gene assigned. Closed in the default model.
- hydroxylated-ebastine [cytosol] → hydroxylated-ebastine [extracellular]. MAR08061, no gene assigned. Closed in the default model.
- deoxyribose [cytosol] → deoxyribose [extracellular]. MAR08073, no gene assigned. Closed in the default model.
- 2-methylcitrate [cytosol] ⇌ 2-methylcitrate [extracellular]. MAR08079, no gene assigned.
- 3,4-dihydroxyphenylethyleneglycol [cytosol] ⇌ 3,4-dihydroxyphenylethyleneglycol [extracellular]. MAR08080, no gene assigned.
- norepinephrine sulfate [cytosol] → norepinephrine sulfate [extracellular]. MAR08095, no gene assigned.
- 4-nitrophenyl-sulfate [cytosol] → 4-nitrophenyl-sulfate [extracellular]. MAR08101, no gene assigned. Closed in the default model.
- 4-pyridoxate [cytosol] + ATP [cytosol] + H2O [cytosol] → 4-pyridoxate [extracellular] + ADP [cytosol] + H+ [cytosol] + Pi [cytosol]. MAR08103, no gene assigned.
- 5-alpha-dihydrotestosterone [cytosol] ⇌ 5-alpha-dihydrotestosterone [extracellular]. MAR08104, no gene assigned.
- gal-glcnac-gal-globoside [cytosol] ⇌ gal-glcnac-gal-globoside [extracellular]. MAR08154, no gene assigned.
- sialyl(1,3)-sialyl(2,6)-galactosylgloboside [cytosol] ⇌ sialyl(1,3)-sialyl(2,6)-galactosylgloboside [extracellular]. MAR08158, no gene assigned.
- sialyl(2,3)-sialyl(2,6)-galactosylgloboside [cytosol] ⇌ sialyl(2,3)-sialyl(2,6)-galactosylgloboside [extracellular]. MAR08161, no gene assigned.
- disialylgalactosylgloboside [cytosol] ⇌ disialylgalactosylgloboside [extracellular]. MAR08164, no gene assigned.
- digalactosylceramidesulfate [cytosol] → digalactosylceramidesulfate [extracellular]. MAR08214, no gene assigned. Closed in the default model.
- fucosyl-galactosylgloboside [cytosol] → fucosyl-galactosylgloboside [extracellular]. MAR08223, no gene assigned. Closed in the default model.
- acetyl-CoA [cytosol] ⇌ acetyl-CoA [Golgi apparatus]. MAR08225, encoded by SLC33A1.
- 9-O-acetylated-GD3 [cytosol] ⇌ 9-O-acetylated-GD3 [extracellular]. MAR08229, no gene assigned.
- 9-O-acetylated-GT3 [cytosol] ⇌ 9-O-acetylated-GT3 [extracellular]. MAR08231, no gene assigned.
- sphinganine-1-phosphate [cytosol] ⇌ sphinganine-1-phosphate [extracellular]. MAR08240, no gene assigned.
- sphingosylphosphorylcholine [cytosol] → sphingosylphosphorylcholine [extracellular]. MAR08247, no gene assigned. Closed in the default model.
- galgalgalthcrm heparan sulfate [cytosol] ⇌ galgalgalthcrm heparan sulfate [extracellular]. MAR08253, no gene assigned.
- fucacgalfucgalacglcgalgluside heparan sulfate [cytosol] → fucacgalfucgalacglcgalgluside heparan sulfate [extracellular]. MAR08266, no gene assigned. Closed in the default model.
- fucgalfucgalacglcgalgluside heparan sulfate [cytosol] → fucgalfucgalacglcgalgluside heparan sulfate [extracellular]. MAR08270, no gene assigned. Closed in the default model.
- glycolipid [cytosol] → glycolipid [extracellular]. MAR08273, no gene assigned. Closed in the default model.
- galfuc12gal14acglcgalgluside heparan sulfate [cytosol] → galfuc12gal14acglcgalgluside heparan sulfate [extracellular]. MAR08283, no gene assigned. Closed in the default model.
- type III A glycolipid [cytosol] ⇌ type III A glycolipid [extracellular]. MAR08290, no gene assigned.
- type IIIAb [cytosol] ⇌ type IIIAb [extracellular]. MAR08297, no gene assigned.
- galfucgalacglcgal14acglcgalgluside heparan sulfate [cytosol] → galfucgalacglcgal14acglcgalgluside heparan sulfate [extracellular]. MAR08300, no gene assigned. Closed in the default model.
- galgalfucfucgalacglcgalacglcgal14acglcgalgluside heparan sulfate [cytosol] ⇌ galgalfucfucgalacglcgalacglcgal14acglcgalgluside heparan sulfate [extracellular]. MAR08304, no gene assigned.
- fucfucfucgalacglc13galacglcgal14acglcgalgluside heparan sulfate [cytosol] ⇌ fucfucfucgalacglc13galacglcgal14acglcgalgluside heparan sulfate [extracellular]. MAR08311, no gene assigned.
- fucfuc132galacglcgal14acglcgalgluside heparan sulfate [cytosol] → fucfuc132galacglcgal14acglcgalgluside heparan sulfate [extracellular]. MAR08313, no gene assigned. Closed in the default model.
- fucfucfucgalacglcgal14acglcgalgluside heparan sulfate [cytosol] → fucfucfucgalacglcgal14acglcgalgluside heparan sulfate [extracellular]. MAR08315, no gene assigned. Closed in the default model.
- IV3Neu5Ac,III4Fuc-Lc4Cer [cytosol] ⇌ IV3Neu5Ac,III4Fuc-Lc4Cer [extracellular]. MAR08321, no gene assigned.
- lacto-N-fucopentaosyl-III-ceramide [cytosol] → lacto-N-fucopentaosyl-III-ceramide [extracellular]. MAR08324, no gene assigned. Closed in the default model.
- 3,8-LD1 [cytosol] ⇌ 3,8-LD1 [extracellular]. MAR08329, no gene assigned.
- III3Fuc-nLc6Cer [cytosol] → III3Fuc-nLc6Cer [extracellular]. MAR08336, no gene assigned. Closed in the default model.
- VI3NeuAc-nLc6Cer [cytosol] ⇌ VI3NeuAc-nLc6Cer [extracellular]. MAR08339, no gene assigned.
- L-arabinose [cytosol] ⇌ L-arabinose [extracellular]. MAR08340, no gene assigned.
- L-arabitol [cytosol] → L-arabitol [extracellular]. MAR08343, no gene assigned.
- chitin-component [cytosol] → chitin-component [extracellular]. MAR08374, no gene assigned. Closed in the default model.
- H2O2 [cytosol] → H2O2 [extracellular]. MAR08408, no gene assigned. Closed in the default model.
- 2,6-dimethylheptanoyl-carnitine [cytosol] ⇌ 2,6-dimethylheptanoyl-carnitine [extracellular]. MAR08420, no gene assigned.
- 1-alkyl-2-lysoglycerol-3-phosphocholine [cytosol] → 1-alkyl-2-lysoglycerol-3-phosphocholine [extracellular]. MAR08520, no gene assigned. Closed in the default model.
- tyramine-O-sulfate [cytosol] → tyramine-O-sulfate [extracellular]. MAR08536, no gene assigned. Closed in the default model.
- maltodecaose [cytosol] → maltodecaose [extracellular]. MAR08567, no gene assigned. Closed in the default model.
- maltose [cytosol] ⇌ maltose [extracellular]. MAR08586, encoded by SLC2A3.
- androsterone [cytosol] ⇌ androsterone [extracellular]. MAR08593, no gene assigned.
- limonene [cytosol] ⇌ limonene [extracellular]. MAR08595, no gene assigned.
- (-)-trans-carveol [cytosol] ⇌ (-)-trans-carveol [extracellular]. MAR08597, no gene assigned.
- perillyl alcohol [cytosol] → perillyl alcohol [extracellular]. MAR08599, no gene assigned. Closed in the default model.
- (+)-alpha-pinene [cytosol] → (+)-alpha-pinene [extracellular]. MAR08600, no gene assigned. Closed in the default model.
- alpha-pinene-oxide [cytosol] → alpha-pinene-oxide [extracellular]. MAR08602, no gene assigned. Closed in the default model.
- aquacob(III)alamin [extracellular] → aquacob(III)alamin [cytosol]. MAR08612, no gene assigned.
- cytosine [cytosol] ⇌ cytosine [extracellular]. MAR08636, encoded by SLC29A2.
- cortisol [cytosol] ⇌ cortisol [extracellular]. MAR08678, no gene assigned.
- corticosterone [cytosol] ⇌ corticosterone [extracellular]. MAR08679, no gene assigned.
- 3-mercaptolactate-cysteine-disulfide [cytosol] → 3-mercaptolactate-cysteine-disulfide [extracellular]. MAR08686, no gene assigned.
- beta-carotene [cytosol] ⇌ beta-carotene [extracellular]. MAR08696, no gene assigned.
- dopamine-3-O-sulfate [cytosol] → dopamine-3-O-sulfate [extracellular]. MAR08723, no gene assigned.
- 3 Na+ [extracellular] + selenate [extracellular] → 3 Na+ [cytosol] + selenate [cytosol]. MAR08732, encoded by SLC13A1. Closed in the default model.
- D-tagatose [extracellular] → D-tagatose [cytosol]. MAR08760, no gene assigned.
- phenylacetylglutamine [cytosol] ⇌ phenylacetylglutamine [extracellular]. MAR08797, no gene assigned.
- dehydroascorbic acid [cytosol] ⇌ dehydroascorbic acid [extracellular]. MAR08846, encoded by SLC2A3 or SLC2A1 or SLC2A4.
- 3,5,3-triiodothyronine-4-sulfate [cytosol] → 3,5,3-triiodothyronine-4-sulfate [extracellular]. MAR08849, no gene assigned. Closed in the default model.
- ATP [cytosol] + H2O [cytosol] + testosterone glucuronide [cytosol] → ADP [cytosol] + H+ [cytosol] + Pi [cytosol] + testosterone glucuronide [extracellular]. MAR08850, encoded by ABCC1. Closed in the default model.
- testosterone [cytosol] ⇌ testosterone [extracellular]. MAR08852, no gene assigned.
- 3 Na+ [extracellular] + thiosulfate [extracellular] → 3 Na+ [cytosol] + thiosulfate [cytosol]. MAR08853, encoded by SLC13A1. Closed in the default model.
- thromboxane A2 [cytosol] ⇌ thromboxane A2 [extracellular]. MAR08854, no gene assigned.
- H2O [cytosol] + urea [cytosol] → H2O [extracellular] + urea [extracellular]. MAR08861, encoded by SLC14A2 or SLC14A1. Closed in the default model.
- 12-hydroxydodecanoic acid [cytosol] → 12-hydroxydodecanoic acid [extracellular]. MAR08863, no gene assigned. Closed in the default model.
- 14-hydroxytetradecanoic acid [cytosol] → 14-hydroxytetradecanoic acid [extracellular]. MAR08864, no gene assigned. Closed in the default model.
- 16-hydroxyhexadecanoic acid [cytosol] → 16-hydroxyhexadecanoic acid [extracellular]. MAR08865, no gene assigned. Closed in the default model.
- 19-hydroxytestosterone [cytosol] ⇌ 19-hydroxytestosterone [extracellular]. MAR08866, no gene assigned.
- aflatoxin B1-exo-8,9-epoxide [cytosol] ⇌ aflatoxin B1-exo-8,9-epoxide [extracellular]. MAR08869, no gene assigned.
- estradiol-17beta [cytosol] ⇌ estradiol-17beta [extracellular]. MAR08870, no gene assigned.
- IV3NeuAc,III3Fuc-nLc4Cer [cytosol] ⇌ IV3NeuAc,III3Fuc-nLc4Cer [extracellular]. MAR08873, no gene assigned.
- globoside [cytosol] ⇌ globoside [extracellular]. MAR08878, no gene assigned.
- GD1beta [cytosol] ⇌ GD1beta [extracellular]. MAR08881, no gene assigned.
- GD1c [cytosol] → GD1c [extracellular]. MAR08883, no gene assigned. Closed in the default model.
- betaine [extracellular] + 2 Na+ [extracellular] → betaine [cytosol] + 2 Na+ [cytosol]. MAR08889, encoded by SLC6A12. Closed in the default model.
- ATP [cytosol] + H2O [cytosol] + K+ [extracellular] → ADP [cytosol] + H+ [cytosol] + K+ [cytosol] + Pi [cytosol]. MAR08892 (EC 3.6.3.10), encoded by (ATP4A and ATP4B) or (ATP12A and ATP4B). Closed in the default model.
- glycerate [cytosol] → glycerate [extracellular]. MAR08893, no gene assigned.
- GP1calpha [cytosol] ⇌ GP1calpha [extracellular]. MAR08896, no gene assigned.
- GP1c [cytosol] → GP1c [extracellular]. MAR08898, no gene assigned. Closed in the default model.
- GQ1balpha [cytosol] ⇌ GQ1balpha [extracellular]. MAR08899, no gene assigned.
- GQ1b [cytosol] ⇌ GQ1b [extracellular]. MAR08901, no gene assigned.
- GT1a [cytosol] ⇌ GT1a [extracellular]. MAR08903, no gene assigned.
- 4-hydroxy-17beta-estradiol [cytosol] ⇌ 4-hydroxy-17beta-estradiol [extracellular]. MAR08905, no gene assigned.
- 4-hydroxyphenylacetate [cytosol] ⇌ 4-hydroxyphenylacetate [extracellular]. MAR08907, no gene assigned.
- lactose [Golgi apparatus] → lactose [cytosol]. MAR08913, no gene assigned. Closed in the default model.
- lactose [cytosol] → lactose [lysosome]. MAR08763, no gene assigned. Closed in the default model.
- Na+ [extracellular] + NH3 [cytosol] → Na+ [cytosol] + NH3 [extracellular]. MAR08925, encoded by SLC9A3 or SLC9A1 or SLC9A2. Closed in the default model.
- (1R,2S)-naphthalene 1,2-oxide [cytosol] ⇌ (1R,2S)-naphthalene 1,2-oxide [extracellular]. MAR08927, no gene assigned.
- progesterone [cytosol] ⇌ progesterone [extracellular]. MAR08931, no gene assigned.
- XTP [cytosol] ⇌ XTP [extracellular]. MAR09173, no gene assigned.
- itaconate [cytosol] → itaconate [extracellular]. MAR09175, no gene assigned. Closed in the default model.
- estriol [cytosol] ⇌ estriol [extracellular]. MAR09176, no gene assigned.
- D-arginine [cytosol] ⇌ D-arginine [extracellular]. MAR09182, no gene assigned.
- ADP-glucose [cytosol] ⇌ ADP-glucose [extracellular]. MAR09183, no gene assigned.
- ADP-mannose [cytosol] ⇌ ADP-mannose [extracellular]. MAR09184, no gene assigned.
- D-ribulose [cytosol] ⇌ D-ribulose [extracellular]. MAR09185, no gene assigned.
- glucose-1,6-bisphosphate [cytosol] ⇌ glucose-1,6-bisphosphate [extracellular]. MAR09187, no gene assigned.
- hyodeoxycholate [cytosol] → hyodeoxycholate [extracellular]. MAR09188, no gene assigned. Closed in the default model.
- glycodeoxycholate [cytosol] → glycodeoxycholate [extracellular]. MAR09189, no gene assigned. Closed in the default model.
- agmatine [cytosol] → agmatine [extracellular]. MAR09193, encoded by SLC22A2. Closed in the default model.
- lipoic acid [extracellular] + 2 Na+ [extracellular] → lipoic acid [cytosol] + 2 Na+ [cytosol]. MAR09608, encoded by SLC5A6.
- Na+ [extracellular] + succinate [extracellular] → Na+ [cytosol] + succinate [cytosol]. MAR09610, encoded by SLC13A2.
- L-iduronic acid [cytosol] → L-iduronic acid [extracellular]. MAR09636, no gene assigned.
- 4-aminobutanal [cytosol] ⇌ 4-aminobutanal [extracellular]. MAR09638, no gene assigned.
- alloxan [cytosol] → alloxan [extracellular]. MAR09639, no gene assigned. Closed in the default model.
- sphingosine [cytosol] ⇌ sphingosine [extracellular]. MAR09641, no gene assigned.
- ADP-ribose-2-phosphate [cytosol] → ADP-ribose-2-phosphate [extracellular]. MAR09642, no gene assigned. Closed in the default model.
- G00040 [cytosol] ⇌ G00040 [extracellular]. MAR09643, no gene assigned.
- G00079 [cytosol] ⇌ G00079 [extracellular]. MAR09644, no gene assigned.
- G00082 [cytosol] → G00082 [extracellular]. MAR09645, no gene assigned. Closed in the default model.
- V3(NeuAc)2-Gb5Cer [cytosol] ⇌ V3(NeuAc)2-Gb5Cer [extracellular]. MAR09647, no gene assigned.
- G00086 [cytosol] ⇌ G00086 [extracellular]. MAR09651, no gene assigned.
- homovanillate [cytosol] → homovanillate [extracellular]. MAR09652, no gene assigned.
- 4-hydroxyretinoic acid [cytosol] → 4-hydroxyretinoic acid [extracellular]. MAR09656, no gene assigned. Closed in the default model.
- 3-deoxy-D-glycero-D-galacto-2-nonulosonic acid [cytosol] ⇌ 3-deoxy-D-glycero-D-galacto-2-nonulosonic acid [extracellular]. MAR09657, no gene assigned.
- eumelanin [cytosol] → eumelanin [extracellular]. MAR09659, no gene assigned. Closed in the default model.
- dolichol [cytosol] → dolichol [extracellular]. MAR09720, no gene assigned.
- glycogen [cytosol] ⇌ glycogen [extracellular]. MAR09728, no gene assigned.
- D-glucitol [cytosol] ⇌ D-glucitol [extracellular]. MAR04312, encoded by ARCN1 or COPE or COPA or COPB1 or COPG2 or COPG1 or COPB2.
- creatine-phosphate [mitochondria] → creatine-phosphate [cytosol]. MAR08430, no gene assigned. Closed in the default model.
- creatine-phosphate [cytosol] → creatine-phosphate [extracellular]. Transport of Creatine Phosphate, Extracellular (Assumed Diffusion), no gene assigned. Closed in the default model.
- (S)-3-sulfolactate [mitochondria] → (S)-3-sulfolactate [cytosol]. MAR08070, no gene assigned.
- (S)-3-sulfolactate [cytosol] → (S)-3-sulfolactate [extracellular]. MAR08071, no gene assigned.
- SAM [cytosol] → SAM [mitochondria]. MAR09015, encoded by SLC25A26. PMID 14674884.
- CDP [cytosol] → CDP [mitochondria]. MAR09019, no gene assigned.
- pentanoyl-CoA [cytosol] ⇌ pentanoyl-CoA [mitochondria]. MAR00166, no gene assigned.
- heptanoyl-CoA [cytosol] → heptanoyl-CoA [mitochondria]. MAR00172, no gene assigned. Closed in the default model.
- octanoyl-CoA [cytosol] → octanoyl-CoA [mitochondria]. MAR00175, no gene assigned. Closed in the default model.
- nonanoyl-CoA [cytosol] → nonanoyl-CoA [mitochondria]. MAR00178, no gene assigned. Closed in the default model.
- decanoyl-CoA [cytosol] ⇌ decanoyl-CoA [mitochondria]. MAR00182, no gene assigned.
- undecanoyl-CoA [cytosol] → undecanoyl-CoA [mitochondria]. MAR00185, no gene assigned. Closed in the default model.
- acyl-CoA pool [cytosol] → acyl-CoA pool [mitochondria]. MAR00578, no gene assigned. PMID 1550861.
- CL pool [cytosol] ⇌ CL pool [mitochondria]. MAR00587, no gene assigned.
- 5(S)-HPETE [cytosol] ⇌ 5(S)-HPETE [mitochondria]. MAR00962, no gene assigned.
- 5-oxo-6-trans-LTB4 [cytosol] ⇌ 5-oxo-6-trans-LTB4 [mitochondria]. MAR01145, no gene assigned.
- 3-oxo-10(R)-hydroxy-octadeca-(6E,8E,12Z)-trienoate [cytosol] ⇌ 3-oxo-10(R)-hydroxy-octadeca-(6E,8E,12Z)-trienoate [mitochondria]. MAR01173, no gene assigned.
- 5-oxo-(6E)-12-epi-LTB4 [cytosol] ⇌ 5-oxo-(6E)-12-epi-LTB4 [mitochondria]. MAR01187, no gene assigned.
- 3-oxo-10(S)-hydroxy-octadeca-(6E,8E,12Z)-trienoate [cytosol] ⇌ 3-oxo-10(S)-hydroxy-octadeca-(6E,8E,12Z)-trienoate [mitochondria]. MAR01215, no gene assigned.
- 20-COOH-10,11-dihydro-LTB4 [cytosol] ⇌ 20-COOH-10,11-dihydro-LTB4 [mitochondria]. MAR01243, no gene assigned.
- 10,11-dihydro-LTB4-CoA [cytosol] → 10,11-dihydro-LTB4-CoA [mitochondria]. MAR01267, no gene assigned. Closed in the default model.
- 10,11-dihydro-12-epi-LTB4 [cytosol] ⇌ 10,11-dihydro-12-epi-LTB4 [mitochondria]. MAR01284, no gene assigned.
- HMG-CoA [cytosol] ⇌ HMG-CoA [mitochondria]. MAR01572, no gene assigned.
- 5beta-cholestan-3alpha,7alpha,12alpha-triol [cytosol] ⇌ 5beta-cholestan-3alpha,7alpha,12alpha-triol [mitochondria]. MAR01602, no gene assigned. PMID 12543708.
- cholesterol-STAR [cytosol] → cholesterol-STAR [mitochondria]. MAR01925, no gene assigned. Closed in the default model.
- isocaproic-aldehyde [mitochondria] → isocaproic-aldehyde [cytosol]. MAR01930, no gene assigned.
- isocaproic-aldehyde [cytosol] ⇌ isocaproic-aldehyde [extracellular]. MAR08100, no gene assigned.
- pregnenolone [cytosol] ⇌ pregnenolone [mitochondria]. MAR01936, no gene assigned.
- 11-deoxycortisol [cytosol] → 11-deoxycortisol [mitochondria]. MAR01994, no gene assigned. PMID 15583024.
- cortisol [cytosol] ⇌ cortisol [mitochondria]. MAR01997, no gene assigned.
- 11-deoxycorticosterone [cytosol] → 11-deoxycorticosterone [mitochondria]. MAR02008, no gene assigned. PMID 15583024.
- aldosterone [mitochondria] → aldosterone [cytosol]. MAR02012, no gene assigned.
- aldosterone [cytosol] ⇌ aldosterone [extracellular]. MAR02013, no gene assigned.
- estrone-2,3-quinone [cytosol] ⇌ estrone-2,3-quinone [mitochondria]. MAR02065, no gene assigned.
- estrone-3,4-quinone [cytosol] ⇌ estrone-3,4-quinone [mitochondria]. MAR02080, no gene assigned.
- 17beta-estradiol-3,4-quinone [cytosol] + H+ [inner mitochondria] → 17beta-estradiol-3,4-quinone [mitochondria] + H+ [mitochondria]. MAR02094, no gene assigned.
- 17beta-estradiol-2,3-quinone [cytosol] ⇌ 17beta-estradiol-2,3-quinone [mitochondria]. MAR02105, no gene assigned.
- 2-methyl-3-oxopropanoate [cytosol] ⇌ 2-methyl-3-oxopropanoate [mitochondria]. MAR03762, no gene assigned.
- methylmalonate [cytosol] ⇌ methylmalonate [mitochondria]. MAR03789, no gene assigned.
- L-glutamate 5-semialdehyde [cytosol] ⇌ L-glutamate 5-semialdehyde [mitochondria]. MAR03818, no gene assigned.
- H2O2 [cytosol] → H2O2 [mitochondria]. MAR03946, no gene assigned. Closed in the default model.
- aminoacetone [mitochondria] → aminoacetone [cytosol]. MAR03954, no gene assigned. Closed in the default model.
- aminoacetone [extracellular] ⇌ aminoacetone [cytosol]. Assumed Passive Diffusion into Extracellular Space, no gene assigned.
- thiamin-PP [cytosol] + H+ [inner mitochondria] → H+ [mitochondria] + thiamin-PP [mitochondria]. MAR04205, no gene assigned. Closed in the default model.
- nicotinamide D-ribonucleotide [cytosol] → nicotinamide D-ribonucleotide [mitochondria]. MAR04266, no gene assigned. Closed in the default model.
- phenylacetaldehyde [cytosol] + H+ [inner mitochondria] → H+ [mitochondria] + phenylacetaldehyde [mitochondria]. MAR04684, no gene assigned. Closed in the default model.
- pantetheine [cytosol] ⇌ pantetheine [mitochondria]. MAR04720, no gene assigned.
- N-pantothenoylcysteine [cytosol] ⇌ N-pantothenoylcysteine [mitochondria]. MAR04729, no gene assigned.
- 2-aminoadipate 6-semialdehyde [cytosol] + L-2-aminoadipate [mitochondria] → 2-aminoadipate 6-semialdehyde [mitochondria] + L-2-aminoadipate [cytosol]. MAR04738, no gene assigned. Closed in the default model.
- protoporphyrinogen IX [cytosol] → protoporphyrinogen IX [mitochondria]. MAR04754, encoded by ABCB6.
- protoporphyrin [cytosol] → protoporphyrin [mitochondria]. MAR04756, encoded by ABCB6. Closed in the default model.
- heme [cytosol] → heme [mitochondria]. MAR04760, encoded by ABCB6. PMID 17785948. Closed in the default model.
- GDP [cytosol] + GTP [mitochondria] → GDP [mitochondria] + GTP [cytosol]. MAR04843, encoded by ALDH3A1 or ALDH3B2 or ALDH1A3. PMID 11078702. Closed in the default model.
- dUMP [mitochondria] → dUMP [cytosol]. MAR04850, no gene assigned. PMID 12657464, 14519855, 16194150. Closed in the default model.
- dUMP [cytosol] ⇌ dUMP [nucleus]. MAR07859, no gene assigned.
- malonate [cytosol] + Pi [mitochondria] → malonate [mitochondria] + Pi [cytosol]. MAR04870, encoded by SLC25A10. PMID 14598172, 10585886, 4424886, 4441366, 5099217, 8329439.
- NH3 [cytosol] → NH3 [mitochondria]. MAR04874, no gene assigned. PMID 3888072. Closed in the default model.
- H2O [cytosol] → H2O [mitochondria]. MAR04888, encoded by AQP8. PMID 3888072, 4684694. Closed in the default model.
- O2 [cytosol] ⇌ O2 [mitochondria]. MAR04898, no gene assigned.
- ATP [cytosol] + Pi [mitochondria] → ATP [mitochondria] + Pi [cytosol]. MAR04905, no gene assigned. PMID 8132483.
- CoA [cytosol] ⇌ CoA [mitochondria]. MAR04914, encoded by SLC25A16 or SLC25A42. PMID 14598172, 19429682.
- CO2 [cytosol] → CO2 [mitochondria]. MAR04922, no gene assigned. PMID 3888072, 911815. Closed in the default model.
- urea [cytosol] ⇌ urea [mitochondria]. MAR04951, encoded by AQP9. PMID 10505683, 10747366, 11546670, 12571750, 12856182, 8514890, 9124577.
- thymine [cytosol] → thymine [mitochondria]. MAR04979, no gene assigned. PMID 12838422, 168203, 3728675, 8438778, 12006583, 14747464, 16595656, 17187757, 17279066, 6778226, 7479738, 7419607, 1260500.
- dGMP [mitochondria] → dGMP [cytosol]. MAR04998, no gene assigned. Closed in the default model.
- dihydrothymine [mitochondria] → dihydrothymine [cytosol]. MAR05014, no gene assigned. PMID 1260500.
- dihydrothymine [cytosol] + Na+ [cytosol] ⇌ Na+ [extracellular] + dihydrothymine [extracellular]. Transport of 5, 6-Dihydrothymine, Sodium Symport (EC 3.1.1.4), no gene assigned.
- dihydrothymine [cytosol] → dihydrothymine [extracellular]. Transport of 5, 6-Dihydrothymine, Diffusion (EC 3.1.1.4), no gene assigned. Closed in the default model.
- NH4+ [cytosol] → NH4+ [mitochondria]. MAR05022, encoded by RHAG or RHBG or RHCG. Closed in the default model.
- guanosine [mitochondria] → guanosine [cytosol]. MAR05036, encoded by SLC29A1. PMID 12838422, 12006583, 14747464, 16595656, 17187757, 17279066, 7479738.